De Novo Triacylglycerol Biosynthesis TG(16:1(9Z)/18:2(9Z,12Z)/22:4(7Z,10Z,13Z,16Z)) (SMP0089594, PW090614)

Organism: Rattus norvegicus
Category: Metabolic

Summary:
A triglyceride (TG, triacylglycerol, TAG, or triacylglyceride) is an ester derived from glycerol and three fatty acids. Triglycerides are the main constituents of body fat in humans and other animals, as well as vegetable fat. They are also present in the blood to enable the bidirectional transference of adipose fat and blood glucose from the liver, and are a major component of human skin oils (Wikipedia). De novo biosynthesis of triglycerides is also known as the phosphatidic acid pathway, and it is mainly associated with the liver and adipose tissue. All membrane-localized enzymes are coloured dark green in the image. First, dihydroxyacetone phosphate (or glycerone phosphate) from glycolysis is used by the cytosolic enzyme glycerol-3-phosphate dehydrogenase [NAD(+)] to synthesize sn-glycerol 3-phosphate. Second, the mitochondrial outer membrane enzyme glycerol-3-phosphate acyltransferase esterifies an acyl-group to the sn-1 position of sn-glycerol 3-phosphate to form 1-acyl-sn-glycerol 3-phosphate (lysophosphatidic acid or LPA). The next three steps are localized to the endoplasmic reticulum membrane. The enzyme 1-acyl-sn-glycerol-3-phosphate acyltransferase converts LPA into phosphatidic acid (1,2-diacyl-sn-glycerol 3-phosphate) by esterifying an acyl-group to the sn-2 position of the glycerol backbone. Next, magnesium-dependent phosphatidate phosphatase catalyzes the conversion of phosphatidic acid into diacylglycerol. Last, the enzyme diacylglycerol O-acyltransferase synthesizes triacylglycerol from diacylglycerol and a fatty acyl-CoA.

Reactions:
1. NADH + Dihydroxyacetone phosphate + Hydrogen Ion => NAD + Glycerol 3-phosphate; enzyme: Glycerol-3-phosphate dehydrogenase [NAD(+)], cytoplasmic (Gpd1l)
2. Palmitoleyl-CoA + Glycerol 3-phosphate => Coenzyme A + LPA(16:1(9Z)/0:0); enzyme: Glycerol-3-phosphate acyltransferase 2, mitochondrial (Gpat2)
3. Transport: LPA(16:1(9Z)/0:0) [Mitochondrial Outer Membrane] => LPA(16:1(9Z)/0:0) [Endoplasmic Reticulum Membrane]
4. Linoleoyl-CoA + LPA(16:1(9Z)/0:0) => Coenzyme A + PA(16:1(9Z)/18:2(9Z,12Z)); enzyme: 1-acylglycerol-3-phosphate O-acyltransferase 1
5. PA(16:1(9Z)/18:2(9Z,12Z)) + Water => DG(16:1(9Z)/18:2(9Z,12Z)/0:0) + Phosphate; enzyme: Lipin 2
6. DG(16:1(9Z)/18:2(9Z,12Z)/0:0) + Adrenoyl-CoA => Coenzyme A + TG(16:1(9Z)/18:2(9Z,12Z)/22:4(7Z,10Z,13Z,16Z)); enzyme: Diacylglycerol O-acyltransferase (Dgat1)

Linked pathways:
Glycolysis via Dihydroxyacetone phosphate

Proteins:
Glycerol-3-phosphate dehydrogenase [NAD(+)] (Gpd1l, D3ZAP9); Glycerol-3-phosphate acyltransferase 2, mitochondrial (Gpat2, D3ZI76); 1-acylglycerol-3-phosphate O-acyltransferase 1; Lipin 2; Diacylglycerol O-acyltransferase 1 (Dgat1, Q9ERM3)

Metabolites:
Adrenoyl-CoA; Coenzyme A; DG(16:1(9Z)/18:2(9Z,12Z)/0:0); Dihydroxyacetone phosphate; Glycerol 3-phosphate; Hydrogen Ion; LPA(16:1(9Z)/0:0); Linoleoyl-CoA; NAD; NADH; PA(16:1(9Z)/18:2(9Z,12Z)); Palmitoleyl-CoA; Phosphate; TG(16:1(9Z)/18:2(9Z,12Z)/22:4(7Z,10Z,13Z,16Z)); Water